Glycerophospholipid metabolism in an organism or community that the file does not name
Subsystem of TBhypo680 (joshamilton/Hamilton_acI_2017), a genome-scale metabolic model of an organism or community that the file does not name. It holds 4 reactions and 2 genes.
The model file names no subsystems; reactions are grouped by the subsystem or pathway that their identifiers have in BiGG, VMH, KEGG or MetaCyc, so a group may be only a fragment of its pathway.

1. sn-Glycero-3-phosphoethanolamine glycerophosphohydrolase (rxn01073_c), EC 3.1.4.2, 3.1.4.46
   Glycerophosphoethanolamine -> Glycerol-3-phosphate + Aminoethanol  (cytosol)
   Genes: TBhypo680_CDS_1560

2. sn-Glycerol-3-phosphate:NADP+ 2-oxidoreductase (rxn00612_c), EC 1.1.1.94
   Glycerol-3-phosphate <-> Glycerone-phosphate  (cytosol)
   Genes: TBhypo680_CDS_1569

3. sn-Glycerol-3-phosphate:NAD+ 2-oxidoreductase (rxn00611_c), EC 1.1.1.8, 1.1.1.94
   Glycerol-3-phosphate <-> Glycerone-phosphate  (cytosol)
   Genes: TBhypo680_CDS_1569

4. sn-Glycero-3-phosphocholine glycerophosphohydrolase (rxn00758_c), EC 3.1.4.2, 3.1.4.46
   Glycerophosphocholine -> Glycerol-3-phosphate + Choline  (cytosol)
   Genes: TBhypo680_CDS_1560